Cardiolipin Biosynthesis CL(8:0/11:0/i-21:0/i-24:0) (SMP0667943)

Organism: Rattus norvegicus
Category: Metabolite Pathway / Metabolic
Propagated by homology from SMP0226976

Summary
Cardiolipin (CL) is an important component of the inner mitochondrial membrane where it constitutes about 20% of the total lipid composition. It is essential for the optimal function of numerous enzymes that are involved in mitochondrial energy metabolism (Wikipedia). Cardiolipin biosynthesis occurs mainly in the mitochondria, but there also exists an alternative synthesis route for CDP-diacylglycerol that takes place in the endoplasmic reticulum. This second route may supplement this pathway. All membrane-localized enzymes are coloured dark green in the image. First, dihydroxyacetone phosphate (or glycerone phosphate) from glycolysis is used by the cytosolic enzyme glycerol-3-phosphate dehydrogenase [NAD(+)] to synthesize sn-glycerol 3-phosphate. Second, the mitochondrial outer membrane enzyme glycerol-3-phosphate acyltransferase esterifies an acyl-group to the sn-1 position of sn-glycerol 3-phosphate to form 1-acyl-sn-glycerol 3-phosphate (lysophosphatidic acid or LPA). Third, the enzyme 1-acyl-sn-glycerol-3-phosphate acyltransferase converts LPA into phosphatidic acid (PA or 1,2-diacyl-sn-glycerol 3-phosphate) by esterifying an acyl-group to the sn-2 position of the glycerol backbone. PA is then transferred to the inner mitochondrial membrane to continue cardiolipin synthesis. Fourth, magnesium-dependent phosphatidate cytidylyltransferase catalyzes the conversion of PA into CDP-diacylglycerol. Fifth, CDP-diacylglycerol--glycerol-3-phosphate 3-phosphatidyltransferase synthesizes phosphatidylglycerophosphate (PGP). Sixth, phosphatidylglycerophosphatase and protein-tyrosine phosphatase dephosphorylates PGP to form phosphatidylglycerol (PG). Last, cardiolipin synthase catalyzes the synthesis of cardiolipin by transferring a phosphatidyl group from a second CDP-diacylglycerol to PG. It requires a divalent metal cation cofactor.

References
PMID 15057822, PMID 22673903, PMID 15489334, PMID 15632090